Pyrimidine metabolism in an organism or community that the file does not name
Subsystem of GCF_003149285.1 (pascalaldo/bigg_models_data), a genome-scale metabolic model of an organism or community that the file does not name. It holds 19 reactions and 8 genes.
The model file names no subsystems; reactions are grouped by the subsystem or pathway that their identifiers have in BiGG, VMH, KEGG or MetaCyc, so a group may be only a fragment of its pathway.

reaction | equation | compartment | EC | gene rule | PMID
DATUP: DATP:uridine 5'-phosphotransferase | DATP + Uridine -> DADP + H+ + UMP | cytosol | 2.7.1.48 | CLOINNGCF_003149285_15150 | -
DCMPDA: DCMP deaminase | DCMP + H2O + H+ -> DUMP + Ammonium | cytosol | 3.5.4.12 | CLOINNGCF_003149285_05850 or CLOINNGCF_003149285_08305 | -
DGTUP: DGTP:uridine 5'-phosphotransferase | DGTP + Uridine -> DGDP + H+ + UMP | cytosol | 2.7.1.48 | CLOINNGCF_003149285_15150 | -
DTTUP: DTTP:uridine 5'-phosphotransferase | DTTP + Uridine -> DTDP + H+ + UMP | cytosol | 2.7.1.48 | CLOINNGCF_003149285_15150 | -
PYNP1: Pyrimidine-nucleoside phosphorylase (cytosine) | Cytosine + Alpha-D-Ribose 1-phosphate <-> Cytidine + Phosphate | cytosol | 2.4.2.2 | CLOINNGCF_003149285_04845 | -
DATCY: DATP:cytidine 5'-phosphotransferase | Cytidine + DATP -> CMP + DADP + H+ | cytosol | 2.7.1.48 | CLOINNGCF_003149285_15150 | -
DCTCP: DCTP:cytidine 5'-phosphotransferase | Cytidine + DCTP -> CMP + DCDP + H+ | cytosol | 2.7.1.48 | CLOINNGCF_003149285_15150 | -
DGTCY: DGTP:cytidine 5'-phosphotransferase | Cytidine + DGTP -> CMP + DGDP + H+ | cytosol | 2.7.1.48 | CLOINNGCF_003149285_15150 | -
DTTGY: DTTP:cytidine 5'-phosphotransferase | Cytidine + DTTP -> CMP + DTDP + H+ | cytosol | 2.7.1.48 | CLOINNGCF_003149285_15150 | -
DUTCP: DUTP:cytidine 5'-phosphotransferase | Cytidine + DUTP <-> CMP + DUDP + H+ | cytosol | 2.7.1.48 | CLOINNGCF_003149285_15150 | -
ITCY: ITP:cytidine 5'-phosphotransferase | Cytidine + ITP -> CMP + H+ + IDP | cytosol | 2.7.1.48 | CLOINNGCF_003149285_03700 or CLOINNGCF_003149285_15150 | -
PYK5: Pyruvate kinase(5) | H+ + IDP + Phosphoenolpyruvate -> ITP + Pyruvate | cytosol | 2.7.1.40 | CLOINNGCF_003149285_04755 or CLOINNGCF_003149285_06460 | -
URIK3: Uridine kinase (ITP:Uridine) | ITP + Uridine -> H+ + IDP + UMP | cytosol | 2.7.1.48 | CLOINNGCF_003149285_03700 or CLOINNGCF_003149285_15150 | -
UTCY: UTP:cytidine 5'-phosphotransferase | Cytidine + UTP -> CMP + H+ + UDP | cytosol | 2.7.1.48 | CLOINNGCF_003149285_15150 | -
RNTR3_2 | CTP + Reduced FMN -> DCTP + FMN C17H19N4O9P + H2O | cytosol | - | CLOINNGCF_003149285_20640 | -
DCTUP: DCTP:uridine 5'-phosphotransferase | DCTP + Uridine -> DCDP + H+ + UMP | cytosol | 2.7.1.48 | CLOINNGCF_003149285_15150 | -
RNTR4_2 | Reduced FMN + UTP -> DUTP + FMN C17H19N4O9P + H2O | cytosol | - | CLOINNGCF_003149285_20640 | -
DUTUP: DUTP:uridine 5'-phosphotransferase | DUTP + Uridine -> DUDP + H+ + UMP | cytosol | 2.7.1.48 | CLOINNGCF_003149285_15150 | -
UTUP: UTP:uridine 5'-phosphotransferase | Uridine + UTP -> H+ + UDP + UMP | cytosol | 2.7.1.48 | CLOINNGCF_003149285_15150 | -

Genes: CLOINNGCF_003149285_15150, CLOINNGCF_003149285_05850, CLOINNGCF_003149285_08305, CLOINNGCF_003149285_03700, CLOINNGCF_003149285_04755, CLOINNGCF_003149285_06460, CLOINNGCF_003149285_04845, CLOINNGCF_003149285_20640